A KEGG organism pathway
Organism: Pseudoalteromonas xiamenensis (Prokaryotes > Bacteria > other Gammaproteobacteria > Pseudoalteromonas) (part 6 of 7)
Projected from a reference pathway through KEGG orthologs, so not all of it need apply to this organism.

Further reactions
- L-Phenylalanine <=> 2-Phenylacetamide. L-Phenylalanine + Oxygen <=> 2-Phenylacetamide + CO2 (R00698, EC 1.11.1.21). Catalysed by catalase-peroxidase: katG (J5O05_09670), katG (J5O05_21260).
- L-Phenylalanine <=> L-Tyrosine. Tetrahydrobiopterin + L-Phenylalanine + Oxygen <=> Dihydrobiopterin + L-Tyrosine + H2O (R01795, EC 1.14.16.1). Catalysed by phenylalanine-4-hydroxylase: J5O05_03465.
- 4-Coumaryl alcohol <=> p-Hydroxyphenyl lignin (R04007, EC 1.11.1.21). Catalysed by catalase-peroxidase: katG.
- Coniferyl alcohol <=> Guaiacyl lignin (R02596, EC 1.11.1.21). Catalysed by catalase-peroxidase: katG.
- Sinapyl alcohol <=> Syringyl lignin (R03919, EC 1.11.1.21). Catalysed by catalase-peroxidase: katG.
- Itaconate <=> Itaconyl-CoA. ATP + Itaconate + CoA <=> ADP + Orthophosphate + Itaconyl-CoA (R02404, EC 6.2.1.5). Catalysed by succinyl-CoA synthetase alpha subunit: sucD; succinyl-CoA synthetase beta subunit: sucC.
- Glycerone phosphate <=> Methylglyoxal. Glycerone phosphate <=> Methylglyoxal + Orthophosphate (R01016, EC 4.2.3.3). Catalysed by methylglyoxal synthase: J5O05_13465.
- GTP <=> GMP. GTP + H2O <=> GMP + Diphosphate (R00426, EC 3.6.1.9). Catalysed by nucleoside triphosphate diphosphatase: mazG.
- GTP <=> Guanosine 3'-diphosphate 5'-triphosphate. ATP + GTP <=> AMP + Guanosine 3'-diphosphate 5'-triphosphate (R00429, EC 2.7.6.5). Catalysed by GTP pyrophosphokinase: relA (J5O05_14160).
- Guanosine 3'-diphosphate 5'-triphosphate <=> Guanosine 3',5'-bis(diphosphate). Guanosine 3'-diphosphate 5'-triphosphate + H2O <=> Guanosine 3',5'-bis(diphosphate) + Orthophosphate (R03409, EC 3.6.1.11, 3.6.1.40). Catalysed by exopolyphosphatase / guanosine-5'-triphosphate,3'-diphosphate pyrophosphatase: ppx (J5O05_08520), gppA (J5O05_09140).
- GMP <=> Guanosine. ATP + Guanosine <=> ADP + GMP (R01228, EC 2.7.1.73). Catalysed by inosine kinase: J5O05_12840.
- Xanthosine 5'-phosphate <=> Xanthosine. Xanthosine 5'-phosphate + H2O <=> Xanthosine + Orthophosphate (R02719, EC 3.1.3.5). Catalysed by 5'/3'-nucleotidase: surE; 5'-nucleotidase / UDP-sugar diphosphatase: J5O05_19875.
- Xanthosine <=> Xanthine. Xanthosine + Orthophosphate <=> Xanthine + alpha-D-Ribose 1-phosphate (R02297, EC 2.4.2.1). Catalysed by purine-nucleoside phosphorylase: deoD.
- dGTP <=> dGMP. dGTP + H2O <=> dGMP + Diphosphate (R01855, EC 3.6.1.-). Catalysed by XTP/dITP diphosphohydrolase: J5O05_06315.
- dGTP <=> Deoxyguanosine. dGTP + H2O <=> Deoxyguanosine + Triphosphate (R01856, EC 3.1.5.1). Catalysed by dGTPase: J5O05_02020.
- Deoxyguanosine <=> dGMP. dGMP + H2O <=> Deoxyguanosine + Orthophosphate (R01968, EC 3.1.3.5). Catalysed by 5'/3'-nucleotidase: surE; 5'-nucleotidase / UDP-sugar diphosphatase: J5O05_19875.
- Deoxyguanosine <=> Guanine. Deoxyguanosine + Orthophosphate <=> Guanine + 2-Deoxy-D-ribose 1-phosphate (R01969, EC 2.4.2.1). Catalysed by purine-nucleoside phosphorylase: deoD.
- Dihydrofolate <=> Folate. Dihydrofolate + NAD+ <=> Folate + NADH + H+ (R02235, EC 1.5.1.3). Catalysed by dihydrofolate reductase: folA.
- Folate <=> Tetrahydrofolate. Tetrahydrofolate + 2 NAD+ <=> Folate + 2 NADH + 2 H+ (R00937, EC 1.5.1.3). Catalysed by dihydrofolate reductase: folA.
- Tetrahydrofolate <=> 10-Formyltetrahydrofolate. L-Methionyl-tRNA + 10-Formyltetrahydrofolate <=> Tetrahydrofolate + N-Formylmethionyl-tRNA (R03940, EC 2.1.2.9). Catalysed by methionyl-tRNA formyltransferase: fmt (J5O05_10245), J5O05_12515.
- Folate <=> Tetrahydrofolate. Tetrahydrofolate + 2 NADP+ <=> Folate + 2 NADPH + 2 H+ (R00940, EC 1.5.1.3). Catalysed by dihydrofolate reductase: folA.
- Dihydrofolate <=> Folate. Dihydrofolate + NADP+ <=> Folate + NADPH + H+ (R02236, EC 1.5.1.3). Catalysed by dihydrofolate reductase: folA.
- Thiosulfate <=> Sulfite. Thiosulfate + Cyanide ion <=> Sulfite + Thiocyanate (R01931, EC 2.8.1.1). Catalysed by thiosulfate/3-mercaptopyruvate sulfurtransferase: J5O05_07925; thiosulfate sulfurtransferase: glpE (J5O05_12910); thiosulfate sulfurtransferase: J5O05_04455, J5O05_11795.
- P1,P4-Bis(5'-adenosyl)tetraphosphate <=> ADP. P1,P4-Bis(5'-adenosyl)tetraphosphate + H2O <=> 2 ADP (R00125, EC 3.6.1.41). Catalysed by bis(5'-nucleosyl)-tetraphosphatase (symmetrical): J5O05_13115.
- AMP <=> Adenine. AMP + H2O <=> Adenine + D-Ribose 5-phosphate (R00182, EC 3.2.2.4). Catalysed by pyrimidine/purine-5'-nucleotide nucleosidase: J5O05_20235.
- Adenosine <=> Adenine. Adenosine + Orthophosphate <=> Adenine + alpha-D-Ribose 1-phosphate (R01561, EC 2.4.2.1). Catalysed by purine-nucleoside phosphorylase: deoD; purine-nucleoside/S-methyl-5'-thioadenosine phosphorylase / adenosine deaminase: pgeF.
- AMP <=> Adenine. AMP + Diphosphate <=> Adenine + 5-Phospho-alpha-D-ribose 1-diphosphate (R00190, EC 2.4.2.7). Catalysed by adenine phosphoribosyltransferase: apt (J5O05_03105).
- ATP <=> AMP. ATP + H2O <=> AMP + Diphosphate (R00087, EC 3.6.1.9). Catalysed by nucleoside triphosphate diphosphatase: mazG.
- 3',5'-Cyclic AMP <=> AMP. 3',5'-Cyclic AMP + H2O <=> AMP (R00191, EC 3.1.4.53). Catalysed by 3',5'-cyclic-AMP phosphodiesterase: J5O05_06215.
- dADP <=> dAMP. ATP + dAMP <=> ADP + dADP (R01547, EC 2.7.4.3). Catalysed by adenylate kinase: adk.
- dAMP <=> Deoxyadenosine. dAMP + H2O <=> Deoxyadenosine + Orthophosphate (R02088, EC 3.1.3.5). Catalysed by 5'/3'-nucleotidase: surE; 5'-nucleotidase / UDP-sugar diphosphatase: J5O05_19875.
- Deoxyadenosine <=> Deoxyinosine. Deoxyadenosine + H2O <=> Deoxyinosine + Ammonia (R02556, EC 3.5.4.4). Catalysed by adenosine deaminase: add.
- Deoxyadenosine <=> Adenine. Deoxyadenosine + Orthophosphate <=> Adenine + 2-Deoxy-D-ribose 1-phosphate (R02557, EC 2.4.2.1). Catalysed by purine-nucleoside phosphorylase: deoD.
- L-Methionine <=> Methanethiol. L-Methionine + H2O <=> Methanethiol + Ammonia + 2-Oxobutanoate (R00654, EC 4.4.1.11). Catalysed by methionine-gamma-lyase: megL (J5O05_03470).
- L-Methionine <=> L-Methionine S-oxide. L-Methionine + Thioredoxin disulfide + H2O <=> L-Methionine S-oxide + Thioredoxin (R02025, EC 1.8.4.14). Catalysed by L-methionine (R)-S-oxide reductase: J5O05_00415, J5O05_03360.
- Cob(I)yrinate a,c diamide <=> Adenosyl cobyrinate a,c diamide. Cob(I)yrinate a,c diamide + ATP <=> Adenosyl cobyrinate a,c diamide + Triphosphate (R05220, EC 2.5.1.17). Catalysed by cob(I)alamin adenosyltransferase: cobO.
- 1-(5'-Phosphoribosyl)-5-amino-4-imidazolecarboxamide <=> 5-Amino-4-imidazolecarboxyamide. 1-(5'-Phosphoribosyl)-5-amino-4-imidazolecarboxamide + Diphosphate <=> 5-Amino-4-imidazolecarboxyamide + 5-Phospho-alpha-D-ribose 1-diphosphate (R04378, EC 2.4.2.7). Catalysed by adenine phosphoribosyltransferase: apt.
- IMP <=> Inosine. ATP + Inosine <=> ADP + IMP (R01131, EC 2.7.1.73). Catalysed by inosine kinase: J5O05_12840.
- Hypoxanthine <=> Deoxyinosine. Deoxyinosine + Orthophosphate <=> Hypoxanthine + 2-Deoxy-D-ribose 1-phosphate (R02748, EC 2.4.2.1). Catalysed by purine-nucleoside phosphorylase: deoD.
- Dimethylallyl diphosphate <=> tRNA containing 6-isopentenyladenosine. Dimethylallyl diphosphate + tRNA adenine <=> Diphosphate + tRNA containing 6-isopentenyladenosine (R01122, EC 2.5.1.75). Catalysed by tRNA dimethylallyltransferase: miaA (J5O05_06790).
- 3-Methyl-2-oxobutanoic acid <=> L-Valine. L-Valine + Pyruvate <=> 3-Methyl-2-oxobutanoic acid + L-Alanine (R01215, EC 2.6.1.66). Catalysed by alanine-synthesizing transaminase: J5O05_02090.
- 3-Methyl-2-oxobutanoic acid <=> L-Valine. L-Valine + H2O + NAD+ <=> 3-Methyl-2-oxobutanoic acid + Ammonia + NADH + H+ (R01434, EC 1.4.1.9). Catalysed by leucine dehydrogenase: J5O05_03180.
- 3-Methyl-2-oxobutanoic acid <=> [Dihydrolipoyllysine-residue (2-methylpropanoyl)transferase] S-(2-methylpropanoyl)dihydrolipoyllysine. 3-Methyl-2-oxobutanoic acid + Enzyme N6-(lipoyl)lysine <=> [Dihydrolipoyllysine-residue (2-methylpropanoyl)transferase] S-(2-methylpropanoyl)dihydrolipoyllysine + CO2 (R01701, EC 1.2.4.4). Catalysed by 2-oxoisovalerate dehydrogenase E1 component subunit beta: J5O05_00670.
- 2-Oxobutanoate <=> 2-(alpha-Hydroxypropyl)thiamine diphosphate. 2-Oxobutanoate + Thiamin diphosphate <=> 2-(alpha-Hydroxypropyl)thiamine diphosphate + CO2 (R10996, EC 1.2.4.4). Catalysed by 2-oxoisovalerate dehydrogenase E1 component subunit beta: J5O05_00670.
- 2-(alpha-Hydroxypropyl)thiamine diphosphate <=> Enzyme N6-(S-propyldihydrolipoyl)lysine. 2-(alpha-Hydroxypropyl)thiamine diphosphate + Enzyme N6-(lipoyl)lysine <=> Enzyme N6-(S-propyldihydrolipoyl)lysine + Thiamin diphosphate (R10997, EC 1.2.4.4). Catalysed by 2-oxoisovalerate dehydrogenase E1 component subunit beta: J5O05_00670.
- (S)-3-Methyl-2-oxopentanoic acid <=> L-Isoleucine. L-Isoleucine + NAD+ + H2O <=> (S)-3-Methyl-2-oxopentanoic acid + Ammonia + NADH + H+ (R02196, EC 1.4.1.9). Catalysed by leucine dehydrogenase: J5O05_03180.
- (S)-3-Methyl-2-oxopentanoic acid <=> [Dihydrolipoyllysine-residue (2-methylpropanoyl)transferase] S-(2-methylbutanoyl)dihydrolipoyllysine. (S)-3-Methyl-2-oxopentanoic acid + Enzyme N6-(lipoyl)lysine <=> [Dihydrolipoyllysine-residue (2-methylpropanoyl)transferase] S-(2-methylbutanoyl)dihydrolipoyllysine + CO2 (R04225, EC 1.2.4.4). Catalysed by 2-oxoisovalerate dehydrogenase E1 component subunit beta: J5O05_00670.
- D-Fructose <=> D-Fructose 6-phosphate. ATP + D-Fructose <=> ADP + D-Fructose 6-phosphate (R00760, EC 2.7.1.4). Catalysed by fructokinase: J5O05_19320.
- D-Fructose 1-phosphate <=> Glycerone phosphate. D-Fructose 1-phosphate <=> Glycerone phosphate + D-Glyceraldehyde (R02568, EC 4.1.2.13). Catalysed by fructose-bisphosphate aldolase, class II: J5O05_12700.
- beta-D-Glucose <=> beta-D-Glucose 6-phosphate. ATP + beta-D-Glucose <=> ADP + beta-D-Glucose 6-phosphate (R01600, EC 2.7.1.2). Catalysed by glucokinase: glk.
- alpha-D-Glucose <=> Dextrin. Dextrin + H2O <=> D-Glucose + Dextrin (R01791, EC 3.2.1.3). Catalysed by glucoamylase: J5O05_19030.
- alpha-D-Glucose 6-phosphate <=> alpha-D-Glucose. Protein N(pi)-phospho-L-histidine + D-Glucose <=> Protein histidine + alpha-D-Glucose 6-phosphate (R02738, EC 2.7.1.199). Catalysed by sugar PTS system EIIA component: J5O05_02065.
- CTP <=> CMP. CTP + H2O <=> CMP + Diphosphate (R00515, EC 3.6.1.9, 3.6.1.-). Catalysed by nucleoside triphosphate diphosphatase: mazG; nucleoside triphosphate pyrophosphatase: maf (J5O05_07730).
- CMP <=> Cytosine. CMP + H2O <=> Cytosine + D-Ribose 5-phosphate (R00510, EC 3.2.2.10). Catalysed by pyrimidine/purine-5'-nucleotide nucleosidase: J5O05_20235.
- CMP <=> Cytidine. CMP + H2O <=> Cytidine + Orthophosphate (R00511, EC 3.1.3.5). Catalysed by 5'/3'-nucleotidase: surE; 5'-nucleotidase / UDP-sugar diphosphatase: J5O05_19875.
- Cytidine <=> Uridine. Cytidine + H2O <=> Uridine + Ammonia (R01878, EC 3.5.4.5). Catalysed by cytidine deaminase: cdd (J5O05_19780).
- Uracil <=> Cytosine. Cytosine + H2O <=> Uracil + Ammonia (R00974, EC 3.5.4.1). Catalysed by cytosine/creatinine deaminase: J5O05_01720.
- CMP <=> Cytidine. ATP + Cytidine <=> ADP + CMP (R00513, EC 2.7.1.48). Catalysed by uridine kinase: udk (J5O05_18190).
- CMP <=> Cytidine. UTP + Cytidine <=> UDP + CMP (R00516). Catalysed by uridine kinase: udk.
- CMP <=> Cytidine. GTP + Cytidine <=> GDP + CMP (R00517, EC 2.7.1.48). Catalysed by uridine kinase: udk.
- CMP <=> Cytidine. dATP + Cytidine <=> dADP + CMP (R01548). Catalysed by uridine kinase: udk.
- CMP <=> Cytidine. dGTP + Cytidine <=> dGDP + CMP (R02091). Catalysed by uridine kinase: udk.
- CMP <=> Cytidine. dCTP + Cytidine <=> dCDP + CMP (R02371). Catalysed by uridine kinase: udk.
- CMP <=> Cytidine. dUTP + Cytidine <=> dUDP + CMP (R02372). Catalysed by uridine kinase: udk.
- CDP <=> CMP. ATP + CMP <=> ADP + CDP (R00512, EC 2.7.4.25). Catalysed by CMP/dCMP kinase: cmk (J5O05_00820).
- dCTP <=> dUTP. dCTP + H2O <=> dUTP + Ammonia (R02325, EC 3.5.4.13). Catalysed by dCTP deaminase: dcd (J5O05_02120).
- dUDP <=> dUMP. ATP + dUMP <=> ADP + dUDP (R02098, EC 2.7.4.9). Catalysed by dTMP kinase: J5O05_02240.
- Glutaconyl-1-CoA <=> Crotonoyl-CoA. Glutaconyl-1-CoA <=> Crotonoyl-CoA + CO2 (R03028, EC 1.3.8.6, 7.2.4.5). Catalysed by carboxybiotin decarboxylase: J5O05_05615.
- L-Serine <=> Dehydroalanine. L-Serine <=> Dehydroalanine + H2O (R00590, EC 4.3.1.17). Catalysed by L-serine dehydratase: J5O05_03200.
- L-Serine <=> 5,10-Methylenetetrahydromethanopterin. L-Serine + 5,6,7,8-Tetrahydromethanopterin <=> 5,10-Methylenetetrahydromethanopterin + Glycine + H2O (R09099, EC 2.1.2.1). Catalysed by glycine hydroxymethyltransferase: J5O05_13570.
- Chitin <=> N-Acetyl-D-glucosamine. Chitin + H2O <=> N-Acetyl-D-glucosamine + Chitin (R01206, EC 3.2.1.14). Catalysed by chitinase: J5O05_05025, J5O05_18335.
- Chitin <=> Chitobiose. Chitin + H2O <=> Chitobiose + Chitin (R02334, EC 3.2.1.14). Catalysed by chitinase: J5O05_05025, J5O05_18335.
- Chitobiose <=> N-Acetyl-D-glucosamine. Chitobiose + H2O <=> 2 N-Acetyl-D-glucosamine (R00022, EC 3.2.1.52). Catalysed by beta-N-acetylhexosaminidase: J5O05_17810; hexosaminidase: J5O05_07350.
- Uroporphyrinogen I <=> Coproporphyrinogen I. Uroporphyrinogen I <=> Coproporphyrinogen I + 4 CO2 (R04972, EC 4.1.1.37). Catalysed by uroporphyrinogen decarboxylase: hemE.
- Heme <=> Heme O. Heme + H2O + trans,trans-Farnesyl diphosphate <=> Heme O + Diphosphate (R07411, EC 2.5.1.141). Catalysed by heme o synthase: J5O05_10820.
- Heme O <=> Heme A. Heme O + H2O + 2 Acceptor <=> Heme A + 2 Reduced acceptor (R07412, EC 1.17.99.9). Catalysed by heme a synthase: J5O05_10815.
- Hydroxyproline <=> L-1-Pyrroline-3-hydroxy-5-carboxylate. Hydroxyproline + NAD+ <=> L-1-Pyrroline-3-hydroxy-5-carboxylate + NADH + H+ (R03291, EC 1.5.1.2). Catalysed by pyrroline-5-carboxylate reductase: J5O05_06300.
- Hydroxyproline <=> L-1-Pyrroline-3-hydroxy-5-carboxylate. Hydroxyproline + NADP+ <=> L-1-Pyrroline-3-hydroxy-5-carboxylate + NADPH + H+ (R03293, EC 1.5.1.2). Catalysed by pyrroline-5-carboxylate reductase: J5O05_06300.
- L-Proline <=> D-Proline (R01255, EC 5.1.1.4). Catalysed by proline racemase: J5O05_01240.
- alpha-D-Ribose 1-phosphate <=> D-Ribose 5-phosphate (R01057, EC 5.4.2.2). Catalysed by phosphoglucomutase: J5O05_00655.
- UMP <=> UTP. UTP + H2O <=> UMP + Diphosphate (R00662, EC 3.6.1.9, 3.6.1.-). Catalysed by nucleoside triphosphate diphosphatase: mazG; nucleoside triphosphate pyrophosphatase: maf; UTP pyrophosphatase: J5O05_02935.
- UMP <=> Uridine. UMP + H2O <=> Uridine + Orthophosphate (R00963, EC 3.1.3.5). Catalysed by 5'/3'-nucleotidase: surE; 5'-nucleotidase / UDP-sugar diphosphatase: J5O05_19875.
- UMP <=> Uridine. UTP + Uridine <=> UDP + UMP (R00967). Catalysed by uridine kinase: udk.
- UMP <=> Uridine. GTP + Uridine <=> GDP + UMP (R00968, EC 2.7.1.48). Catalysed by uridine kinase: udk.
- UMP <=> Uridine. ITP + Uridine <=> IDP + UMP (R00970). Catalysed by uridine kinase: udk.
- UMP <=> Uridine. dGTP + Uridine <=> dGDP + UMP (R01880). Catalysed by uridine kinase: udk.
- UMP <=> Uridine. dTTP + Uridine <=> dTDP + UMP (R02097). Catalysed by uridine kinase: udk.
- UMP <=> Uridine. dCTP + Uridine <=> dCDP + UMP (R02327). Catalysed by uridine kinase: udk.
- UMP <=> Uridine. dUTP + Uridine <=> dUDP + UMP (R02332). Catalysed by uridine kinase: udk.
- UMP <=> Uracil. UMP + H2O <=> Uracil + D-Ribose 5-phosphate (R12955, EC 3.2.2.10). Catalysed by pyrimidine/purine-5'-nucleotide nucleosidase: J5O05_20235.
- Riboflavin <=> FMN. FMN + H2O <=> Riboflavin + Orthophosphate (R00548, EC 3.1.3.102, 3.1.3.2). Catalysed by tartrate-resistant acid phosphatase type 5: J5O05_21350; FMN hydrolase / 5-amino-6-(5-phospho-D-ribitylamino)uracil phosphatase: J5O05_09335.
- Thiamin diphosphate <=> Thiamin monophosphate. Thiamin diphosphate + H2O <=> Thiamin monophosphate + Orthophosphate (R00615, EC 3.6.1.-). Catalysed by ribosome biogenesis GTPase / thiamine phosphate phosphatase: rsgA.
- Thiamin diphosphate <=> Thiamin triphosphate. Thiamin diphosphate + ADP <=> Thiamin triphosphate + AMP (R11319, EC 2.7.4.3). Catalysed by adenylate kinase: adk.
- Inositol 1-phosphate <=> myo-Inositol. Inositol 1-phosphate + H2O <=> myo-Inositol + Orthophosphate (R01185, EC 3.1.3.25). Catalysed by myo-inositol-1(or 4)-monophosphatase: suhB.
- 2,4,6/3,5-Pentahydroxycyclohexanone <=> 3D-3,5/4-Trihydroxycyclohexane-1,2-dione. 2,4,6/3,5-Pentahydroxycyclohexanone <=> 3D-3,5/4-Trihydroxycyclohexane-1,2-dione + H2O (R02782, EC 4.2.1.44). Catalysed by inosose dehydratase: iolE (J5O05_19050).
- Menaquinone <=> Menaquinol. Menaquinone + H+ + NADH <=> Menaquinol + NAD+ (R02964, EC 1.6.5.2). Catalysed by NAD(P)H dehydrogenase (quinone): J5O05_03440; NAD(P)H dehydrogenase (quinone): J5O05_04545.
- 2-Polyprenyl-6-methoxy-1,4-benzoquinone <=> 2-Polyprenyl-3-methyl-6-methoxy-1,4-benzoquinone. 2-Polyprenyl-6-methoxy-1,4-benzoquinone + S-Adenosyl-L-methionine <=> 2-Polyprenyl-3-methyl-6-methoxy-1,4-benzoquinone + S-Adenosyl-L-homocysteine (R08774). Catalysed by demethylmenaquinone methyltransferase / 2-methoxy-6-polyprenyl-1,4-benzoquinol methylase: ubiE.
- 2-Polyprenyl-3-methyl-6-methoxy-1,4-benzoquinone <=> 2-Polyprenyl-3-methyl-5-hydroxy-6-methoxy-1,4-benzoquinone. 2-Polyprenyl-3-methyl-6-methoxy-1,4-benzoquinone + Reduced acceptor + Oxygen <=> 2-Polyprenyl-3-methyl-5-hydroxy-6-methoxy-1,4-benzoquinone + Acceptor + H2O (R08775, EC 1.14.13.-). Catalysed by 3-demethoxyubiquinol 3-hydroxylase: J5O05_14795.
- Links Ubiquinol and Ubiquinone. 2 Ubiquinol + Oxygen + 4 H+ <=> 2 Ubiquinone + 2 H2O + 4 H+ (R11325, EC 7.1.1.7). Catalysed by cytochrome bd ubiquinol oxidase subunit I: J5O05_18740, J5O05_20965; cytochrome bd ubiquinol oxidase subunit II: cydB (J5O05_18735), J5O05_20970.
- UDP-N-acetylmuramoyl-L-alanyl-gamma-D-glutamyl-meso-2,6-diaminopimelate <=> UDP-N-acetylmuramoyl-L-alanyl-D-glutamyl-6-carboxy-L-lysyl-D-alanyl-D-alanine. ATP + UDP-N-acetylmuramoyl-L-alanyl-gamma-D-glutamyl-meso-2,6-diaminopimelate + D-Alanyl-D-alanine <=> ADP + Orthophosphate + UDP-N-acetylmuramoyl-L-alanyl-D-glutamyl-6-carboxy-L-lysyl-D-alanyl-D-alanine (R04617, EC 6.3.2.10). Catalysed by UDP-N-acetylmuramoyl-tripeptide--D-alanyl-D-alanine ligase: murF (J5O05_07430).
- UDP-N-acetylmuramoyl-L-alanyl-D-glutamyl-6-carboxy-L-lysyl-D-alanyl-D-alanine <=> Undecaprenyl-diphospho-N-acetylmuramoyl-L-alanyl-D-glutamyl-meso-2,6-diaminopimeloyl-D-alanyl-D-alanine. UDP-N-acetylmuramoyl-L-alanyl-D-glutamyl-6-carboxy-L-lysyl-D-alanyl-D-alanine + di-trans,poly-cis-Undecaprenyl phosphate <=> UMP + Undecaprenyl-diphospho-N-acetylmuramoyl-L-alanyl-D-glutamyl-meso-2,6-diaminopimeloyl-D-alanyl-D-alanine (R05630, EC 2.7.8.13). Catalysed by phospho-N-acetylmuramoyl-pentapeptide-transferase: mraY (J5O05_07425).
- Undecaprenyl-diphospho-N-acetylmuramoyl-L-alanyl-D-glutamyl-meso-2,6-diaminopimeloyl-D-alanyl-D-alanine <=> Undecaprenyl-diphospho-N-acetylmuramoyl-(N-acetylglucosamine)-L-alanyl-D-glutamyl-meso-2,6-diaminopimeloyl-D-alanyl-D-alanine. Undecaprenyl-diphospho-N-acetylmuramoyl-L-alanyl-D-glutamyl-meso-2,6-diaminopimeloyl-D-alanyl-D-alanine + UDP-N-acetyl-alpha-D-glucosamine <=> Undecaprenyl-diphospho-N-acetylmuramoyl-(N-acetylglucosamine)-L-alanyl-D-glutamyl-meso-2,6-diaminopimeloyl-D-alanyl-D-alanine + UDP (R05032, EC 2.4.1.227). Catalysed by UDP-N-acetylglucosamine--N-acetylmuramyl-(pentapeptide) pyrophosphoryl-undecaprenol N-acetylglucosamine transferase: murG (J5O05_07410).
- UDP-glucose <=> D-Glucose 1-phosphate. UDP-glucose + H2O <=> UMP + D-Glucose 1-phosphate (R00287, EC 3.6.1.9). Catalysed by nucleoside triphosphate diphosphatase: mazG.
- Sucrose <=> D-Glucose + D-Fructose. Sucrose + H2O <=> D-Fructose + D-Glucose (R00801, EC 3.2.1.20). Catalysed by alpha-glucosidase: J5O05_08140, J5O05_16785.
- Sucrose <=> D-Glucose 1-phosphate. Sucrose + Orthophosphate <=> D-Fructose + D-Glucose 1-phosphate (R00803, EC 2.4.1.7). Catalysed by sucrose phosphorylase: J5O05_19335.
- (Indol-3-yl)acetamide <=> Indole-3-acetate. (Indol-3-yl)acetamide + H2O <=> Indole-3-acetate + Ammonia (R03096, EC 3.5.1.4). Catalysed by amidase: J5O05_19315.
- L-Formylkynurenine <=> Formylanthranilate. L-Formylkynurenine + H2O <=> Formylanthranilate + L-Alanine (R03936, EC 3.7.1.3). Catalysed by kynureninase: J5O05_09505.
- Anthranilate <=> L-Kynurenine. L-Kynurenine + H2O <=> Anthranilate + L-Alanine (R00987, EC 3.7.1.3). Catalysed by kynureninase: J5O05_09505.
- 3-Hydroxyanthranilate <=> Cinnavalininate. 2 3-Hydroxyanthranilate + 4 Oxygen <=> Cinnavalininate + 2 Superoxide + 2 Hydrogen peroxide + 2 H+ (R02670, EC 1.11.1.21, 1.11.1.6). Catalysed by catalase: J5O05_09745; catalase-peroxidase: katG.
- Nicotinate D-ribonucleotide <=> Deamino-NAD+. Deamino-NAD+ + H2O <=> AMP + Nicotinate D-ribonucleotide (R03004, EC 3.6.1.22, 3.6.1.9). Catalysed by NAD+ diphosphatase: nudC (J5O05_00240); nucleoside triphosphate diphosphatase: mazG.
- Nicotinate D-ribonucleotide <=> Nicotinate D-ribonucleoside. Nicotinate D-ribonucleotide + H2O <=> Nicotinate D-ribonucleoside + Orthophosphate (R03346, EC 3.1.3.5). Catalysed by 5'/3'-nucleotidase: surE; 5'-nucleotidase / UDP-sugar diphosphatase: J5O05_19875.
- Nicotinate D-ribonucleoside <=> Nicotinate. Nicotinate D-ribonucleoside + Orthophosphate <=> Nicotinate + alpha-D-Ribose 1-phosphate + H+ (R02295, EC 2.4.2.1). Catalysed by purine-nucleoside phosphorylase: deoD.
- NAD+ <=> NADP+. ATP + NAD+ <=> ADP + NADP+ (R00104, EC 2.7.1.23). Catalysed by NAD+ kinase: nadK (J5O05_02505).
- NAD+ <=> NADP+. NADPH + NAD+ <=> NADP+ + NADH (R00112, EC 1.6.1.1). Catalysed by NAD(P) transhydrogenase: sthA (J5O05_10485).
- dCDP <=> dCMP. ATP + dCMP <=> ADP + dCDP (R01665, EC 2.7.4.25). Catalysed by CMP/dCMP kinase: cmk.
- 4-Methyl-2-oxopentanoate <=> L-Leucine. L-Leucine + H2O + NAD+ <=> 4-Methyl-2-oxopentanoate + Ammonia + NADH + H+ (R01088, EC 1.4.1.9). Catalysed by leucine dehydrogenase: J5O05_03180.
- Links Enzyme N6-(lipoyl)lysine + 4-Methyl-2-oxopentanoate and [Dihydrolipoyllysine-residue (2-methylpropanoyl)transferase] S-(3-methylbutanoyl)dihydrolipoyllysine. 4-Methyl-2-oxopentanoate + Enzyme N6-(lipoyl)lysine <=> [Dihydrolipoyllysine-residue (2-methylpropanoyl)transferase] S-(3-methylbutanoyl)dihydrolipoyllysine + CO2 (R01702, EC 1.2.4.4). Catalysed by 2-oxoisovalerate dehydrogenase E1 component subunit beta: J5O05_00670.
- L-Alanine <=> Pyruvate. L-Alanine + NAD+ + H2O <=> Pyruvate + Ammonia + NADH + H+ (R00396, EC 1.4.1.1). Catalysed by alanine dehydrogenase: ald (J5O05_01315).
- 4-Guanidinobutanamide <=> 4-Guanidinobutanoate. 4-Guanidinobutanamide + H2O <=> 4-Guanidinobutanoate + Ammonia (R03180, EC 3.5.1.4). Catalysed by amidase: J5O05_19315.
- Indole <=> L-Tryptophan. L-Serine + Indole <=> L-Tryptophan + H2O (R00674, EC 4.2.1.20). Catalysed by tryptophan synthase alpha chain: trpA; tryptophan synthase beta chain: trpB.
- Pyridoxal phosphate <=> Pyridoxamine phosphate. Pyridoxamine phosphate + H2O + Oxygen <=> Pyridoxal phosphate + Ammonia + Hydrogen peroxide (R00277, EC 1.4.3.5). Catalysed by pyridoxamine 5'-phosphate oxidase: pdxH.
- O-Phospho-L-serine <=> L-Cysteine. O-Phospho-L-serine + Hydrogen sulfide <=> L-Cysteine + Orthophosphate (R07274, EC 2.5.1.47). Catalysed by cysteine synthase: cysK.
- Thymidine <=> dTMP. ATP + Thymidine <=> ADP + dTMP (R01567, EC 2.7.1.21). Catalysed by thymidine kinase: J5O05_19590.
- dTTP <=> dTMP. dTTP + H2O <=> dTMP + Diphosphate (R11323, EC 3.6.1.9, 3.6.1.-). Catalysed by nucleoside triphosphate diphosphatase: mazG; nucleoside triphosphate pyrophosphatase: maf.
- dTMP <=> Thymine. dTMP + H2O <=> Thymine + 2-Deoxy-D-ribose 1-phosphate (R12956, EC 3.2.2.10). Catalysed by pyrimidine/purine-5'-nucleotide nucleosidase: J5O05_20235.
- Thymidine <=> dTMP. dTMP + H2O <=> Thymidine + Orthophosphate (R01569, EC 3.1.3.5). Catalysed by 5'/3'-nucleotidase: surE; 5'-nucleotidase / UDP-sugar diphosphatase: J5O05_19875.
- Coenzyme F420 <=> Coenzyme F420-3. ATP + Coenzyme F420 + L-Glutamate <=> ADP + Coenzyme F420-3 + Orthophosphate (R09401, EC 6.3.2.32). Catalysed by gamma-F420-2:alpha-L-glutamate ligase: J5O05_16465.
- 7,8-Diaminononanoate <=> 8-Amino-7-(carboxyamino)nonanoate. 7,8-Diaminononanoate + CO2 <=> 8-Amino-7-(carboxyamino)nonanoate (R12933, EC 6.3.3.3). Catalysed by dethiobiotin synthetase: bioD.
- 3-Hydroxypimeloyl-CoA <=> 3-Oxopimeloyl-CoA. 3-Hydroxypimeloyl-CoA + NAD+ <=> 3-Oxopimeloyl-CoA + NADH + H+ (R05305, EC 1.1.1.35). Catalysed by 3-hydroxyacyl-CoA dehydrogenase / enoyl-CoA hydratase / 3-hydroxybutyryl-CoA epimerase: fadJ.
- 3-Oxopimeloyl-CoA <=> Glutaryl-CoA. 3-Oxopimeloyl-CoA + CoA <=> Glutaryl-CoA + Acetyl-CoA (R05586, EC 2.3.1.16). Catalysed by acetyl-CoA acyltransferase: fadI, fadA.
- Biotin <=> Biotinyl-5'-AMP. ATP + Biotin <=> Diphosphate + Biotinyl-5'-AMP (R01074, EC 6.3.4.15). Catalysed by BirA family transcriptional regulator, biotin operon repressor / biotin---[acetyl-CoA-carboxylase] ligase: birA (J5O05_09220).
- Biotinyl-5'-AMP <=> Holo-[carboxylase]. Biotinyl-5'-AMP + Apo-[carboxylase] <=> AMP + Holo-[carboxylase] (R05145, EC 6.3.4.15). Catalysed by BirA family transcriptional regulator, biotin operon repressor / biotin---[acetyl-CoA-carboxylase] ligase: birA.
- Starch <=> alpha-D-Glucose. Starch + H2O <=> D-Glucose + Starch (R01790, EC 3.2.1.3). Catalysed by glucoamylase: J5O05_19030.
- Starch <=> Dextrin. Starch <=> Dextrin + Maltose (R02112, EC 3.2.1.1). Catalysed by alpha-amylase: J5O05_04560.
- Maltodextrin <=> Maltose. Maltodextrin + H2O <=> Maltose (R11262, EC 3.2.1.1). Catalysed by alpha-amylase: J5O05_04560.
- Maltose <=> D-Glucose. Maltose + H2O <=> 2 D-Glucose (R00028, EC 3.2.1.20). Catalysed by alpha-glucosidase: J5O05_08140, J5O05_16785.
- Maltose <=> D-Glucose. Amylose + n D-Glucose <=> n Maltose (R05196, EC 2.4.1.25). Catalysed by 4-alpha-glucanotransferase: malQ.
- Tetrahydrobiopterin <=> 4a-Hydroxytetrahydrobiopterin. L-Phenylalanine + Tetrahydrobiopterin + Oxygen <=> L-Tyrosine + 4a-Hydroxytetrahydrobiopterin (R07211, EC 1.14.16.1). Catalysed by phenylalanine-4-hydroxylase: J5O05_03465.
- 4a-Hydroxytetrahydrobiopterin <=> Dihydrobiopterin. 4a-Hydroxytetrahydrobiopterin <=> Dihydrobiopterin + H2O (R04734, EC 4.2.1.96). Catalysed by 4a-hydroxytetrahydrobiopterin dehydratase: J5O05_03460.
- Tetrahydrobiopterin <=> 7,8-Dihydrobiopterin. Tetrahydrobiopterin + NADP+ <=> 7,8-Dihydrobiopterin + NADPH + H+ (R11765, EC 1.5.1.3). Catalysed by dihydrofolate reductase: folA.
- Reduced FMN <=> Prenylated FMNH2. Dimethylallyl phosphate + Reduced FMN <=> Prenylated FMNH2 + Orthophosphate (R11225, EC 2.5.1.129). Catalysed by flavin prenyltransferase: J5O05_11975.
- S-(Hydroxymethyl)glutathione <=> S-Formylglutathione. S-(Hydroxymethyl)glutathione + NAD+ <=> S-Formylglutathione + NADH + H+ (R06983, EC 1.1.1.284). Catalysed by S-(hydroxymethyl)glutathione dehydrogenase / alcohol dehydrogenase: J5O05_21245.
- S-Formylglutathione <=> Formate. S-Formylglutathione + H2O <=> Formate + Glutathione (R00527, EC 3.1.2.12). Catalysed by S-formylglutathione hydrolase: fghA (J5O05_21250).
- 5-Oxoproline <=> L-Glutamate. ATP + 5-Oxoproline + 2 H2O <=> ADP + Orthophosphate + L-Glutamate (R00251, EC 3.5.2.9). Catalysed by 5-oxoprolinase (ATP-hydrolysing) subunit A: J5O05_17805; 5-oxoprolinase (ATP-hydrolysing) subunit B: J5O05_00325; 5-oxoprolinase (ATP-hydrolysing) subunit C: J5O05_00320.
- Propanoate <=> Propanoyl-CoA. ATP + Propanoate + CoA <=> AMP + Diphosphate + Propanoyl-CoA (R00925, EC 6.2.1.1, 6.2.1.17). Catalysed by acetyl-CoA synthetase: acs; propionyl-CoA synthetase: J5O05_01920.
- D-Tagatose 6-phosphate <=> D-Tagatose 1,6-bisphosphate. D-Tagatose 6-phosphate + ATP <=> D-Tagatose 1,6-bisphosphate + ADP (R03236, EC 2.7.1.11). Catalysed by 6-phosphofructokinase 1: J5O05_05830.
- D-Tagatose 6-phosphate <=> D-Tagatose 1,6-bisphosphate. CTP + D-Tagatose 6-phosphate <=> CDP + D-Tagatose 1,6-bisphosphate (R03237, EC 2.7.1.11). Catalysed by 6-phosphofructokinase 1: J5O05_05830.
- D-Tagatose 6-phosphate <=> D-Tagatose 1,6-bisphosphate. UTP + D-Tagatose 6-phosphate <=> UDP + D-Tagatose 1,6-bisphosphate (R03238, EC 2.7.1.11). Catalysed by 6-phosphofructokinase 1: J5O05_05830.
- D-Tagatose 6-phosphate <=> D-Tagatose 1,6-bisphosphate. ITP + D-Tagatose 6-phosphate <=> IDP + D-Tagatose 1,6-bisphosphate (R03239, EC 2.7.1.11). Catalysed by 6-phosphofructokinase 1: J5O05_05830.
- myo-Inositol 4-phosphate <=> myo-Inositol. myo-Inositol 4-phosphate + H2O <=> myo-Inositol + Orthophosphate (R01186, EC 3.1.3.25). Catalysed by myo-inositol-1(or 4)-monophosphatase: suhB.
- N-Carbamoylputrescine <=> Putrescine. N-Carbamoylputrescine + H2O <=> Putrescine + CO2 + Ammonia (R01152, EC 3.5.1.53). Catalysed by N-carbamoylputrescine amidase: J5O05_01690.

This pathway is Metabolic pathways - Pseudoalteromonas xiamenensis.
KEGG pathway pxi01100
